Generated by homology with MetaCyc database (JunGeng/Microbiota-D3): glycerol degradation to butanol
Organism: Bacteroides caccae
6 reactions and 7 genes.

1. glyceraldehyde-3-phosphate dehydrogenase;NAD-dependent glyceraldehyde-3-phosphate dehydrogenase;NAD+-dependent glyceraldehyde-3-phosphate dehydrogenase;glyceraldehyde 3-phosphate dehydrogenase, EC 1.2.1.12
   D-glyceraldehyde 3-phosphate + NAD+ + phosphate ⇌ 3-phospho-D-glyceroyl-phosphate + NADH + H+  (system)
   Genes: WP_005677376.1

2. phosphoglycerate kinase;3-phosphoglycerate kinase, EC 2.7.2.3
   ATP + 3-phospho-D-glycerate ⇌ ADP + 3-phospho-D-glyceroyl-phosphate  (system)
   Genes: WP_005678423.1

3. 2,3-bisphosphoglycerate-independent phosphoglycerate mutase;2,3-bisphosphoglycerate-dependent phosphoglycerate mutase;cofactor-independent phosphoglycerate mutase, EC 5.4.2.12
   2-phospho-D-glycerate ⇌ 3-phospho-D-glycerate  (system)
   Genes: WP_005677100.1 or WP_005679249.1

4. enolase;phosphoglycerate enolase;phosphopyruvate hydratase, EC 4.2.1.11
   2-phospho-D-glycerate ⇌ phosphoenolpyruvate + H2O  (system)
   Genes: WP_005677550.1

5. pyruvate kinase, EC 2.7.1.40
   ADP + phosphoenolpyruvate + H+ → ATP + pyruvate  (system)
   Genes: WP_005675228.1

6. triose phosphate isomerase;D-glyceraldehyde-3-phosphate aldose-ketose-isomerase;triosephosphate isomerase;triose-phosphate isomerase, EC 5.3.1.1
   D-glyceraldehyde 3-phosphate ⇌ glycerone phosphate  (system)
   Genes: WP_005677049.1

Genes: WP_005677376.1, WP_005677100.1, WP_005679249.1, WP_005677550.1, WP_005677049.1, WP_005678423.1, WP_005675228.1